384638.0 (lanl/friendlyNets): Porphyrin and chlorophyll metabolism
Organism: [Bacteroides] pectinophilus
32 reactions and 16 genes.
The model file names no subsystems; reactions are grouped by the subsystem or pathway that their identifiers have in BiGG, VMH, KEGG or MetaCyc, so a group may be only a fragment of its pathway.

- Cob(I)yrinate diamide + ATP + H+ => Triphosphate + Adenosyl cobyrinate diamide in the cytosol. ATP:cob(I)yrinic acid-a,c-diamide Cobeta-adenosyltransferase (EC 2.5.1.17), encoded by UWN94709.1.
- 4 H2O + 4 ATP + 4 L-Glutamine + Adenosyl cobyrinate diamide => 4 ADP + 4 Phosphate + 4 L-Glutamate + 4 H+ + Adenosylcobyric acid in the cytosol. adenosylcobyric acid synthase (glutamine-hydrolysing) (EC 6.3.5.10), encoded by UWN94710.1.
- tRNA-Glu + ATP + L-Glutamate => L-Glutamyl-tRNA-Glu + PPi + AMP + H+ in the cytosol. L-Glutamate:tRNA(Glu) ligase (AMP-forming) (EC 6.1.1.17, 6.1.1.24), encoded by UWN96778.1 or UWN96778.1.
- (R)-1-Aminopropan-2-yl phosphate + Adenosylcobyric acid + ATP => Adenosyl cobinamide phosphate + ADP + Phosphate + H+ in the cytosol. adenosylcobyric acid:(R)-1-aminopropan-2-yl phosphate ligase (EC 6.3.1.10), encoded by UWN94711.1.
- GTP + Adenosyl cobinamide phosphate => Adenosylcobinamide-GDP + PPi + H+ in the cytosol. Adenosyl cobinamide phosphate guanyltransferase (EC 2.7.7.62), encoded by UWN94715.1.
- alpha-Ribazole + Adenosylcobinamide-GDP <=> Calomide + H+ + GMP in the cytosol. Adenosylcobalamin 5'-phosphate synthase (EC 2.7.8.26), encoded by UWN94714.1.
- 1-Aminopropan-2-ol + ATP + Adenosylcobyric acid => ADP + Phosphate + H+ + Adenosyl cobinamide in the cytosol. adenosylcobyric acid:(R)-1-aminopropan-2-ol ligase (ADP-forming) (EC 6.3.1.10), encoded by UWN94711.1.
- Adenosyl cobinamide + ATP => ADP + H+ + Adenosyl cobinamide phosphate in the cytosol. Adenosyl cobinamide kinase (EC 2.7.1.156), encoded by UWN94715.1.
- GTP + Adenosyl cobinamide => GDP + H+ + Adenosyl cobinamide phosphate in the cytosol. rxn04413 (EC 2.7.1.156), encoded by UWN94715.1.
- Cobinamide + ATP + H+ => Triphosphate + Adenosyl cobinamide in the cytosol. ATP:cobinamide Cobeta-adenosyltransferase (EC 2.5.1.17), encoded by UWN94709.1 or UWN94709.1.
- ATP + Cbl => Calomide + Triphosphate in the cytosol. ATP:cob(I)alamin Co-beta-adenosyltransferase (EC 2.5.1.17), encoded by UWN94709.1.
- Dimethylbenzimidazole + Nicotinate ribonucleotide <=> H+ + Niacin + alpha-Ribazole 5'-phosphate in the cytosol. Nicotinate-nucleotide:dimethylbenzimidazole phospho-D-ribosyltransferase (EC 2.4.2.21), encoded by UWN94716.1.
- alpha-Ribazole 5'-phosphate + H2O => alpha-Ribazole + Phosphate in the cytosol. alpha-ribazole 5-phosphate phosphatase (EC 3.1.3.73), encoded by UWN94712.1.
- Cobalt-precorrin 3 + S-Adenosyl-L-methionine <=> S-Adenosyl-homocysteine + Cobalt-precorrin 4 in the cytosol. precorrin-3B C17-methyltransferase (EC 2.1.1.131), encoded by UWN97080.1.
- S-Adenosyl-L-methionine + Cobalt-precorrin 4 <=> S-Adenosyl-homocysteine + Cobalt-precorrin 5 + H+ in the cytosol. cobalt-precorrin-4 methyltransferase (EC 2.1.1.133), encoded by UWN96066.1.
- S-Adenosyl-L-methionine + Cobalt-precorrin 5B <=> Cobalt-precorrin 6 + S-Adenosyl-homocysteine + H+ in the cytosol. S-adenosyl-L-methionine:cobalt-precorrin-5B (C1)-methyltransferase (EC 2.1.1.195), encoded by UWN96236.1.
- Cobalt-precorrin 6B + S-Adenosyl-L-methionine <=> S-Adenosyl-homocysteine + H+ + Cobalt-precorrin 7 in the cytosol. rxn07588 (EC 2.1.1.-, 2.1.1.132), encoded by UWN96068.1.
- S-Adenosyl-L-methionine + Cobalt-precorrin 7 <=> S-Adenosyl-homocysteine + H+ + Cobalt-precorrin 8 in the cytosol. S-adenosyl-L-methionine:cobalt-precorrin-7 C5-methyltransferase (EC 2.1.1.289), encoded by UWN96068.1.
- S-Adenosyl-L-methionine + Cobalt-precorrin 2 <=> Cobalt-factor III + S-Adenosyl-homocysteine + H+ in the cytosol. S-adenosyl-L-methionine:cobalt-factor-II C20-methyltransferase (EC 2.1.1.151), encoded by UWN96069.1.
- Cobalt-precorrin 8 + 2 H+ <=> Cobyrinate in the cytosol. precorrin-8X methylmutase (EC 5.4.1.2, 5.4.99.60), encoded by UWN96232.1.
- 2 H2O + 2 ATP + 2 L-Glutamine + Cobyrinate => Cob(II)yrinate diamide + 2 ADP + 2 Phosphate + 2 L-Glutamate + 2 H+ in the cytosol. cobyrinate:L-glutamine amido-ligase (ADP-forming) (EC 6.3.5.11), encoded by UWN94717.1.
- Cobalt-precorrin 7 + S-Adenosyl-L-methionine => CO2 + S-Adenosyl-homocysteine + Cobalt-precorrin 8 in the cytosol. S-adenosyl-L-methionine:precorrin-7 C15-methyltransferase (C-12-decarboxylating) (EC 2.1.1.196), encoded by UWN96068.1.
- NADPH + H+ + Cobalt-precorrin 6 <=> NADP + Cobalt-precorrin 6B in the cytosol. precorrin-6A reductase (EC 1.3.1.54), encoded by UWN96068.1.
- H2O + Cobalt-precorrin 5 <=> Cobalt-precorrin 5B + Acetaldehyde in the cytosol. cobalt-precorrin 5A acylhydrolase (EC 3.7.1.12), encoded by UWN96067.1.
- 2 5-Aminolevulinate => 2 H2O + H+ + Porphobilinogen in the cytosol. 5-aminolevulinate hydro-lyase (adding 5-aminolevulinate and cyclizing; porphobilinogen-forming) (EC 4.2.1.24), no gene assigned.
- 4 Porphobilinogen + H2O => Hydroxymethylbilane + 4 NH3 in the cytosol. porphobilinogen:(4-[2-carboxyethyl]-3-[carboxymethyl]pyrrol-2-yl)methyltransferase (hydrolysing) (EC 2.5.1.61, 4.3.1.8), no gene assigned.
- Hydroxymethylbilane => UroporphyrinogenIII + H2O in the cytosol. Hydroxymethylbilane hydro-lyase(cyclizing) (EC 4.2.1.75), no gene assigned.
- 2 S-Adenosyl-L-methionine + UroporphyrinogenIII => 2 S-Adenosyl-homocysteine + H+ + Precorrin 2 in the cytosol. S-Adenosyl-L-methionine:uroporphyrin-III C-methyltransferase (EC 2.1.1.107), no gene assigned.
- Precorrin 2 + NAD => NADH + 2 H+ + Sirohydrochlorin in the cytosol. S-Adenosyl-L-methionine:uroporphyrin-III C-methyltransferase (EC 1.3.1.76), no gene assigned.
- Co2+ + Sirohydrochlorin <=> Cobalt-precorrin 2 + 2 H+ in the cytosol. sirohydrochlorin cobalt-lyase (EC 4.99.1.3), encoded by UWN96069.1.
- Sirohydrochlorin + Fe2+ => 2 H+ + Siroheme in the cytosol. S-Adenosyl-L-methionine:uroporphyrin-III C-methyltransferase (EC 4.99.1.4), no gene assigned.
- 7(1)-Hydroxychlorophyll a + NADP => Chlorophyll b + NADPH + H+ in the cytosol. 7(1)-hydroxychlorophyll-a:NADP+ oxidoreductase (EC 1.1.1.294), no gene assigned.